One subsystem of Model Exported from COBRA Toolbox (hongzhonglu/yeast_GEM_multi_omics_analysis), a genome-scale metabolic model of Saccharomyces cerevisiae S288C: 7 reactions and 10 genes.

- alpha-D-glucosamine 6-phosphate + H2O => ammonium + D-fructose 6-phosphate in the cytoplasm. glucosamine-6-phosphate deaminase, no gene assigned.
- acetyl-CoA + alpha-D-glucosamine 6-phosphate => CoA + H+ + N-acetyl-D-glucosamine 6-phosphate in the cytoplasm. N-acetylglucosamine-6-phosphate synthase, encoded by GNA1. alternative MetaNetX ID MNXR124394 (PR #220) | rxnDirection curated (PR #227)
- H+ + N-acetyl-alpha-D-glucosamine 1-phosphate + UTP <=> diphosphate + UDP-N-acetyl-alpha-D-glucosamine in the cytoplasm. UDP-N-acetylglucosamine diphosphorylase, encoded by QRI1.
- UDP-N-acetyl-alpha-D-glucosamine => chitin + H+ + UDP in the cytoplasm. chitin synthase, encoded by CHS3 or CHS2 or CHS1.
- chitin + H2O <=> N-Acetyl-D-glucosamine in the cytoplasm. [1,4-(N-Acetyl-beta-D-glucosaminyl)]n glycanohydrolase, encoded by CTS2 or CTS1. added after new annotation (PR #142)
- NADH + 2 Ferricytochrome b5 <=> H+ + NAD + 2 Ferrocytochrome b5 in the cytoplasm. NADH:ferricytochrome-b5 oxidoreductase, encoded by CBR1 or PGA3. added after new annotation (PR #142)
- NADH + 2 Ferricytochrome b5 <=> H+ + NAD + 2 Ferrocytochrome b5 in the cytoplasm. NADH-cytochrome b5 reductase 1 (EC 1.6.2.2) (Microsomal cytochrome b reductase) (P35), encoded by CBR1 or MCR1 or PGA3. added after new annotation (PR #142)

Genes: CHS3, CHS2, CHS1, GNA1, QRI1, CBR1, PGA3, MCR1, CTS2, CTS1

Subsystem: Amino sugar and nucleotide sugar metabolism